polymyxin resistance in an organism or community that the file does not name
Subsystem of UTI89 (PaulineGHG/aucomana), a genome-scale metabolic model of an organism or community that the file does not name. It holds 5 reactions and 4 genes.

reaction | equation | compartment | EC | gene rule | PMID
RXN0-1861: rxn07473 | UDP-α-D-glucuronate + NAD+ → UDP-β-L-threo-pentapyranos-4-ulose + CO2 + NADH | cytosol | - | UTI89_C2537 | -
RXN0-1863: rxn07474 | UDP-4-amino-4-deoxy-β-L-arabinopyranose + 2-oxoglutarate ⇌ UDP-β-L-threo-pentapyranos-4-ulose + L-glutamate | cytosol | - | UTI89_C2535 | -
RXN0-1862: rxn07475 | UDP-4-amino-4-deoxy-β-L-arabinopyranose + an N10-formyltetrahydrofolate → UDP-4-deoxy-4-formamido-β-L-arabinopyranose + a tetrahydrofolate + H+ | cytosol | - | UTI89_C2537 | -
RXN0-3521: rxn07476 | UDP-4-deoxy-4-formamido-β-L-arabinopyranose + di-trans,octa-cis-undecaprenyl phosphate → 4-deoxy-4-formamido-α-L-arabinopyranosyl ditrans,octacis-undecaprenyl phosphate + UDP | cytosol | - | UTI89_C2536 | -
RXN0-2001: 4-amino-4-deoxy-L-arabinose lipid A transferase | α-D-Kdo-(2→4)-α-D-Kdo-(2→6)-lipid A (E. coli) + 4-amino-4-deoxy-α-L-arabinopyranosyl ditrans,octacis-undecaprenyl phosphate → 4'-α-L-Ara4N-α-Kdo-(2→4)-α-Kdo-(2→6)-[P4'-α-L-ara4N]-lipid A + di-trans,octa-cis-undecaprenyl phosphate | cytosol | - | UTI89_C2539 | -